Selenoamino acid metabolism in Cronobacter sakazakii 680
Subsystem of AGORA2 Cronobacter sakazakii 680, a genome-scale metabolic model of Cronobacter sakazakii 680, version 2.01. It holds 4 reactions and 7 genes.

- H2O + selenomethionine <=> 2-Oxobutanoate + Methaneselenol + Ammonium in the cytosol. Cystathionine Gamma-Lyase (EC 4.4.1.1), encoded by BN126_RS01315.
- H2O + Se-Adenosylselenohomocysteine => Adenosine + Selenohomocysteine in the cytosol. Se-Adenosylselenohomocysteine Hydrolase (EC 3.3.1.1), encoded by CsakCS931_RS11465 or BN126_RS00575 or CsakCS931_RS01320.
- Selenohomocysteine + L-serine => H2O + Selenocystathionine in the cytosol. Selanocystathionine Beta-Synthase (EC 4.2.1.22), encoded by BN126_RS12085.
- ATP + H2O + Selenide => AMP + phosphate + Selenophosphate in the cytosol. Selenophosphate Synthase (EC 2.7.9.3), encoded by BN126_RS10185 or glpE.